Nitrogen metabolism in an organism or community that the file does not name
Subsystem of Ectocarpus_orthofinder (natJimenez/eukaryo_methods), a genome-scale metabolic model of an organism or community that the file does not name. It holds 10 reactions and 15 genes.

1. asparagine synthase (glutamine-hydrolysing) (ASPS)
   ATP + L-Aspartate + L-Glutamine + H2O => AMP + Diphosphate + L-Asparagine + L-Glutamate + H+  (cytosol)
   Genes: (CBJ29662.1) or (CBJ28319.1)

2. asparaginase (ASPSE), EC 3.5.1.1, 3.5.1.38, 3.5.5.4
   L-Asparagine + H2O + H+ => L-Aspartate + Ammonium  (glyoxysome)
   Genes: CBJ32102.1

3. glutamate synthase (NADH) (GLUS), EC 1.4.1.14
   L-Glutamine + 2-Oxoglutarate + NADH + H+ => 2 L-Glutamate + NAD+  (chloroplast)
   Genes: CBN78176.1

4. carbamoyl-phosphate synthase (ammonia) (CPS), EC 6.3.4.16
   2 ATP + Ammonium + CO2 + H2O => 2 ADP + Phosphate + Carbamoyl phosphate + 3 H+  (chloroplast)
   Genes: CBJ30744.1

5. glutamate synthase (NADPH) (GLUS_nadph), EC 1.4.1.13
   L-Glutamine + 2-Oxoglutarate + NADPH + H+ => 2 L-Glutamate + NADP+  (chloroplast)
   Genes: CBN78176.1

6. glycine synthase (GLYS)
   5,10-Methylenetetrahydrofolate + Ammonium + CO2 + NADH => Glycine + 5,6,7,8-Tetrahydrofolate + NAD+  (mitochondria)
   Genes: (CBN74309.1 and CBN79247.1 and CBJ34215.1) or (CBN79247.1 and CBJ34215.1 and CBJ48669.1)

7. Ammonia:ferredoxin oxidoreductase (NO2R), EC 1.7.7.1
   Nitrite + 6 Reduced ferredoxin => Ammonium + 2 H2O + 6 Oxidized ferredoxin + 4 H+  (chloroplast)
   Genes: (CBJ27335.1 and CBJ25514.1) or (CBJ27335.1 and CBJ25514.1) or (CBJ27792.1 and CBJ25514.1) or (CBJ33166.1 and CBJ25514.1) or (CBJ33166.1 and CBJ25514.1)

8. nitric oxide, NADH2:oxygen oxidoreductase (NODOx), EC 1.14.12.17
   2 Nitric oxide + 2 O2 + NADH => 2 Nitrate + NAD+ + H+  (cytosol)
   Genes: CBJ32096.1

9. nitrate reductase (NADH) (NITR), EC 1.7.1.1, 1.7.1.2
   Nitrate + NADH + H+ => Nitrite + NAD+ + H2O  (cytosol)
   Genes: CBN78746.1

10. nitric oxide, NADPH2:oxygen oxidoreductase (NODOy), EC 1.14.12.17
   2 Nitric oxide + 2 O2 + NADPH => 2 Nitrate + NADP+ + H+  (cytosol)
   Genes: CBJ32096.1

Genes: CBJ29662.1, CBJ28319.1, CBJ32102.1, CBN78176.1, CBJ30744.1, CBN74309.1, CBN79247.1, CBJ34215.1, CBJ48669.1, CBN78746.1, CBJ27335.1, CBJ25514.1, CBJ27792.1, CBJ33166.1, CBJ32096.1